Phenylpropanoid biosynthesis in Aeromonas schubertii
Subsystem of 652.6 (emmamglass/ProbioticsAndWomensHealth), a genome-scale metabolic model of Aeromonas schubertii. It holds 4 reactions and 4 genes.
The model file names no subsystems; reactions are grouped by the subsystem or pathway that their identifiers have in BiGG, VMH, KEGG or MetaCyc, so a group may be only a fragment of its pathway.
The model names genes by KEGG entries, such as now:GBF35_11770. These are probably homologs, not this organism's own genes.

1. Beta-D-Glucosyl-2-Coumarinate Glucohydrolase (rxn33569_c), EC 3.2.1.21
   beta-D-Glucosyl-2-coumarinate + H2O ⇌ 2-Coumarinate + beta-D-Glucose  (cytosol)
   Genes: now:GBF35_11770 or noa:BKM31_32915

2. phenylacrylic acid decarboxylase (rxn02118_c), EC 4.1.1.-
   4-Coumarate + H+ → 4-Vinylphenol + CO2  (cytosol)
   Genes: asr:WL1483_4718

3. rxn02415 (rxn02415_c), EC 4.1.1.-
   Caffeate + H+ → 3,4-Dihydroxystyrene + CO2  (cytosol)
   Genes: asr:WL1483_4718

4. S-Adenosyl-L-Methionine:Caffeoyl-Coa 3-O-Methyltransferase (rxn33703_c), EC 2.1.1.104
   5-Hydroxyferuloyl-CoA + S-Adenosyl-L-methionine ⇌ Sinapoyl-CoA + S-Adenosyl-homocysteine + H+  (cytosol)
   Genes: opr:Ocepr_0065